One subsystem of iJNP4SB_ME_simplified (SBGlab/PET2PHA), a genome-scale metabolic model of Pseudomonas putida KT2440: 52 reactions and 68 genes.
The model file names no subsystems; reactions are grouped by the subsystem or pathway that their identifiers have in BiGG, VMH, KEGG or MetaCyc, so a group may be only a fragment of its pathway.

reaction | equation | compartment | EC | gene rule | PMID
1 3 diaminopromane transport via ABC system periplasm | 1 3 Diaminopropane [periplasm] + ATP [cytosol] + H2O [cytosol] => 1 3 Diaminopropane [cytosol] + ADP [cytosol] + H [cytosol] + Phosphate [cytosol] | several | - | - | -
cadaverine transport via ABC system periplasm | ATP [cytosol] + H2O [cytosol] + 1 5 Diaminopentane [periplasm] => ADP [cytosol] + H [cytosol] + Phosphate [cytosol] + 1 5 Diaminopentane [cytosol] | several | - | - | -
GABA transport via ABC system periplasm | ATP [cytosol] + H2O [cytosol] + 4_Aminobutanoate [periplasm] => ADP [cytosol] + H [cytosol] + Phosphate [cytosol] + 4_Aminobutanoate [cytosol] | several | - | PP_3814 and PP_3815 and PP_3816 and PP_3817 | -
cis 4 Hydroxy D proline transport via ABC system | ATP [cytosol] + H2O [cytosol] + cis 4 Hydroxy D proline [periplasm] => ADP [cytosol] + H [cytosol] + Phosphate [cytosol] + cis 4 Hydroxy D proline [cytosol] | several | - | PP_1259 | -
trans 4 Hydroxy D proline transport via ABC system | ATP [cytosol] + H2O [cytosol] + trans 4 Hydroxy L proline [periplasm] => ADP [cytosol] + H [cytosol] + Phosphate [cytosol] + trans 4 Hydroxy L proline [cytosol] | several | - | PP_1259 | -
D amino valeric acid transport via ABC system periplasm | ATP [cytosol] + H2O [cytosol] + 5_Aminopentanoate [periplasm] => ADP [cytosol] + H [cytosol] + Phosphate [cytosol] + 5_Aminopentanoate [cytosol] | several | - | PP_1137 and PP_1138 and PP_1139 and PP_1140 and PP_1141 | -
L oxoproline transport via ABC system | ATP [cytosol] + H2O [cytosol] + 5_Oxoproline [periplasm] => ADP [cytosol] + H [cytosol] + Phosphate [cytosol] + 5_Oxoproline [cytosol] | several | - | - | -
agmatine transport via ABC system periplasm | ATP [cytosol] + H2O [cytosol] + Agmatine [periplasm] => ADP [cytosol] + H [cytosol] + Phosphate [cytosol] + Agmatine [cytosol] | several | - | - | -
L Alaninylglutamate LalaLglu transport via ABC system periplasm | ATP [cytosol] + H2O [cytosol] + L alanine L glutamate [periplasm] => ADP [cytosol] + H [cytosol] + Phosphate [cytosol] + L alanine L glutamate [cytosol] | several | - | (PP_0882 or PP_0884 or PP_0885) and PP_0881 and PP_0880 and PP_0879 and PP_0878 | -
L Alaninylhistidine Ala His transport via ABC system periplasm | ATP [cytosol] + H2O [cytosol] + L_alaninylhistidine [periplasm] => ADP [cytosol] + H [cytosol] + Phosphate [cytosol] + L_alaninylhistidine [cytosol] | several | - | (PP_0882 or PP_0884 or PP_0885) and PP_0881 and PP_0880 and PP_0879 and PP_0878 | -
L Alaninylleucine Ala Leu transport via ABC system periplasm | ATP [cytosol] + H2O [cytosol] + L_alaninylleucine [periplasm] => ADP [cytosol] + H [cytosol] + Phosphate [cytosol] + L_alaninylleucine [cytosol] | several | - | (PP_0882 or PP_0884 or PP_0885) and PP_0881 and PP_0880 and PP_0879 and PP_0878 | -
L Alaninylthreonine Ala thr transport via ABC system periplasm | ATP [cytosol] + H2O [cytosol] + L_alaninylthreonine [periplasm] => ADP [cytosol] + H [cytosol] + Phosphate [cytosol] + L_alaninylthreonine [cytosol] | several | - | (PP_0882 or PP_0884 or PP_0885) and PP_0881 and PP_0880 and PP_0879 and PP_0878 | -
L Alaninyltryptophan Ala Trp transport via ABC system periplasm | ATP [cytosol] + H2O [cytosol] + L_alaninyltryptophan [periplasm] => ADP [cytosol] + H [cytosol] + Phosphate [cytosol] + L_alaninyltryptophan [cytosol] | several | - | (PP_0882 or PP_0884 or PP_0885) and PP_0881 and PP_0880 and PP_0879 and PP_0878 | -
beta alanyl L alanine transport via ABC system periplasm | ATP [cytosol] + H2O [cytosol] + beta alanyl L alanine [periplasm] => ADP [cytosol] + H [cytosol] + Phosphate [cytosol] + beta alanyl L alanine [cytosol] | several | - | (PP_0882 or PP_0884 or PP_0885) and PP_0881 and PP_0880 and PP_0879 and PP_0878 | -
beta alanyl beta alanine transport via ABC system periplasm | ATP [cytosol] + H2O [cytosol] + beta alanyl beta alanine [periplasm] => ADP [cytosol] + H [cytosol] + Phosphate [cytosol] + beta alanyl beta alanine [cytosol] | several | - | (PP_0882 or PP_0884 or PP_0885) and PP_0881 and PP_0880 and PP_0879 and PP_0878 | -
beta alanyl L glycine transport via ABC system periplasm | ATP [cytosol] + H2O [cytosol] + beta alanyl L glycine [periplasm] => ADP [cytosol] + H [cytosol] + Phosphate [cytosol] + beta alanyl L glycine [cytosol] | several | - | (PP_0882 or PP_0884 or PP_0885) and PP_0881 and PP_0880 and PP_0879 and PP_0878 | -
beta alanyl L leucine transport via ABC system periplasm | ATP [cytosol] + H2O [cytosol] + beta alanyl L leucine [periplasm] => ADP [cytosol] + H [cytosol] + Phosphate [cytosol] + beta alanyl L leucine [cytosol] | several | - | (PP_0882 or PP_0884 or PP_0885) and PP_0881 and PP_0880 and PP_0879 and PP_0878 | -
beta alanyl L alanine transport via ABC system periplasm | ATP [cytosol] + H2O [cytosol] + beta_Alaninamide [periplasm] => ADP [cytosol] + H [cytosol] + Phosphate [cytosol] + beta_Alaninamide [cytosol] | several | - | (PP_0882 or PP_0884 or PP_0885) and PP_0881 and PP_0880 and PP_0879 and PP_0878 | -
Carnosine transport via ABC system periplasm | ATP [cytosol] + H2O [cytosol] + L_Carnosine [periplasm] => ADP [cytosol] + H [cytosol] + Phosphate [cytosol] + L_Carnosine [cytosol] | several | - | (PP_0882 or PP_0884 or PP_0885) and PP_0881 and PP_0880 and PP_0879 and PP_0878 | -
Choline sulfate ABC transporter | ATP [cytosol] + H2O [cytosol] + Choline_sulfate [periplasm] => ADP [cytosol] + H [cytosol] + Phosphate [cytosol] + Choline_sulfate [cytosol] | several | - | (PP_0075 and PP_0076) or (PP_0868 and (PP_0869 or PP_0871) and PP_0870) | -
D arginine transport via ABC system periplasm | ATP [cytosol] + H2O [cytosol] + D_Arginine [periplasm] => ADP [cytosol] + H [cytosol] + Phosphate [cytosol] + D_Arginine [cytosol] | several | - | - | -
D asparagine transport via ABC system periplasm | ATP [cytosol] + H2O [cytosol] + D_Asparagine [periplasm] => ADP [cytosol] + H [cytosol] + Phosphate [cytosol] + D_Asparagine [cytosol] | several | - | - | -
1 4 Diguanidinobutane transport via ABC system periplasm | ATP [cytosol] + H2O [cytosol] + 1 4 Diguanidinobutane [periplasm] => ADP [cytosol] + H [cytosol] + Phosphate [cytosol] + 1 4 Diguanidinobutane [cytosol] | several | - | - | -
D leucine transport via ABC system periplasm | ATP [cytosol] + H2O [cytosol] + D_Leucine [periplasm] => ADP [cytosol] + H [cytosol] + Phosphate [cytosol] + D_Leucine [cytosol] | several | - | - | -
D lysine transport via ABC system periplasm | ATP [cytosol] + H2O [cytosol] + D_Lysine [periplasm] => ADP [cytosol] + H [cytosol] + Phosphate [cytosol] + D_Lysine [cytosol] | several | - | (PP_0280 and PP_0281 and PP_0282 and PP_0283) or (PP_4483 and PP_4484 and PP_4485 and PP_4486) or (PP_3593 and PP_3594 and PP_3595 and PP_3597) | -
Glycine betaine transport via ABC system periplasm | ATP [cytosol] + H2O [cytosol] + N N Dimethylglycine [periplasm] => ADP [cytosol] + H [cytosol] + Phosphate [cytosol] + N N Dimethylglycine [cytosol] | several | - | PP_0294 and PP_0295 and PP_0296 | -
dimethyl sulfone transport via ABC system periplasm | ATP [cytosol] + H2O [cytosol] + Dimethyl_sulfone [periplasm] => ADP [cytosol] + H [cytosol] + Phosphate [cytosol] + Dimethyl_sulfone [cytosol] | several | - | (PP_0237 and PP_0240 and PP_0239) or (PP_0233 and PP_0232 and PP_0231) | -
D Ornithine transport via ABC system periplasm | ATP [cytosol] + H2O [cytosol] + D_Ornithine [periplasm] => ADP [cytosol] + H [cytosol] + Phosphate [cytosol] + D_Ornithine [cytosol] | several | - | PP_0280 and PP_0281 and PP_0282 and PP_0283 | -
D proline transport via ABC system periplasm | ATP [cytosol] + H2O [cytosol] + D_Proline [periplasm] => ADP [cytosol] + H [cytosol] + Phosphate [cytosol] + D_Proline [cytosol] | several | - | - | -
D valine transport via ABC system periplasm | ATP [cytosol] + H2O [cytosol] + D_Valine [periplasm] => ADP [cytosol] + H [cytosol] + Phosphate [cytosol] + D_Valine [cytosol] | several | - | PP_4863 and PP_4864 and PP_4866 and PP_4867 and PP_4865 | -
L ectoine transport via ABC system periplasm | ATP [cytosol] + H2O [cytosol] + L_Ectoine [periplasm] => ADP [cytosol] + H [cytosol] + Phosphate [cytosol] + L_Ectoine [cytosol] | several | - | PP_4425 and PP_4428 and PP_4427 and PP_4426 | -
L Glycinylglutamine Gly Gln transport via ABC system periplasm | ATP [cytosol] + H2O [cytosol] + L_glycinylglutamine [periplasm] => ADP [cytosol] + H [cytosol] + Phosphate [cytosol] + L_glycinylglutamine [cytosol] | several | - | (PP_0882 or PP_0884 or PP_0885) and PP_0881 and PP_0880 and PP_0879 and PP_0878 | -
L Glycinylglutamate Gly Glu transport via ABC system periplasm | ATP [cytosol] + H2O [cytosol] + L_glycinylglutamate [periplasm] => ADP [cytosol] + H [cytosol] + Phosphate [cytosol] + L_glycinylglutamate [cytosol] | several | - | (PP_0882 or PP_0884 or PP_0885) and PP_0881 and PP_0880 and PP_0879 and PP_0878 | -
L Glycinilglycine Gly Gly transport via ABC system periplasm | ATP [cytosol] + H2O [cytosol] + Glycylglycine [periplasm] => ADP [cytosol] + H [cytosol] + Phosphate [cytosol] + Glycylglycine [cytosol] | several | - | (PP_0882 or PP_0884 or PP_0885) and PP_0881 and PP_0880 and PP_0879 and PP_0878 | -
L Glycinylmethionine Gly Met transport via ABC system periplasm | ATP [cytosol] + H2O [cytosol] + L_Glycinylmethionine [periplasm] => ADP [cytosol] + H [cytosol] + Phosphate [cytosol] + L_Glycinylmethionine [cytosol] | several | - | (PP_0882 or PP_0884 or PP_0885) and PP_0881 and PP_0880 and PP_0879 and PP_0878 | -
L Glycinilphenylalanin Gly Phe transport via ABC system periplasm | ATP [cytosol] + H2O [cytosol] + Glycyl L phenylalanin [periplasm] => ADP [cytosol] + H [cytosol] + Phosphate [cytosol] + Glycyl L phenylalanin [cytosol] | several | - | (PP_0882 or PP_0884 or PP_0885) and PP_0881 and PP_0880 and PP_0879 and PP_0878 | -
L Glycinylserine Gly Ser transport via ABC system periplasm | ATP [cytosol] + H2O [cytosol] + L_glycinylserine [periplasm] => ADP [cytosol] + H [cytosol] + Phosphate [cytosol] + L_glycinylserine [cytosol] | several | - | (PP_0882 or PP_0884 or PP_0885) and PP_0881 and PP_0880 and PP_0879 and PP_0878 | -
Guanidinoacetate transport via ABC system periplasm | ATP [cytosol] + H2O [cytosol] + Guanidinoacetate [periplasm] => ADP [cytosol] + H [cytosol] + Phosphate [cytosol] + Guanidinoacetate [cytosol] | several | - | - | -
Guanidinovaleric acid transport via ABC system periplasm | ATP [cytosol] + H2O [cytosol] + delta Guanidinovaleric acid [periplasm] => ADP [cytosol] + H [cytosol] + Phosphate [cytosol] + delta Guanidinovaleric acid [cytosol] | several | - | - | -
L hcys L transport via ABC system periplasm | ATP [cytosol] + H2O [cytosol] + L_Homocysteine [periplasm] => ADP [cytosol] + H [cytosol] + Phosphate [cytosol] + L_Homocysteine [cytosol] | several | - | - | -
L Histidinylglycine His Gly transport via ABC system periplasm | ATP [cytosol] + H2O [cytosol] + L_histidinylglycine [periplasm] => ADP [cytosol] + H [cytosol] + Phosphate [cytosol] + L_histidinylglycine [cytosol] | several | - | (PP_0882 or PP_0884 or PP_0885) and PP_0881 and PP_0880 and PP_0879 and PP_0878 | -
L Histidinylhistidine His His transport via ABC system periplasm | ATP [cytosol] + H2O [cytosol] + L_histidinylhistidine [periplasm] => ADP [cytosol] + H [cytosol] + Phosphate [cytosol] + L_histidinylhistidine [cytosol] | several | - | (PP_0882 or PP_0884 or PP_0885) and PP_0881 and PP_0880 and PP_0879 and PP_0878 | -
L leucylleucine leuleu transport via ABC system periplasm | ATP [cytosol] + H2O [cytosol] + leucyl_leucine [periplasm] => ADP [cytosol] + H [cytosol] + Phosphate [cytosol] + leucyl_leucine [cytosol] | several | - | (PP_0882 or PP_0884 or PP_0885) and PP_0881 and PP_0880 and PP_0879 and PP_0878 | -
mannose transport via ABC transporter | ATP [cytosol] + H2O [cytosol] + D_Mannose [periplasm] => ADP [cytosol] + H [cytosol] + Phosphate [cytosol] + D_Mannose [cytosol] | several | - | - | -
Carbamoylputrescine transport via ABC system periplasm | ATP [cytosol] + H2O [cytosol] + N_Carbamoylputrescine [periplasm] => ADP [cytosol] + H [cytosol] + Phosphate [cytosol] + N_Carbamoylputrescine [cytosol] | several | - | - | -
oxo arginine transport via ABC system periplasm | ATP [cytosol] + H2O [cytosol] + 2_Oxoarginine [periplasm] => ADP [cytosol] + H [cytosol] + Phosphate [cytosol] + 2_Oxoarginine [cytosol] | several | - | - | -
Phenylacetaldehyde transport via ABC system periplasm | ATP [cytosol] + H2O [cytosol] + Phenylacetaldehyde [periplasm] => ADP [cytosol] + H [cytosol] + Phosphate [cytosol] + Phenylacetaldehyde [cytosol] | several | - | PP_3466 or (PP_2673 and PP_2676) | -
phenylethylethanol abc transporter | ATP [cytosol] + H2O [cytosol] + Phenylethylalcohol [periplasm] => ADP [cytosol] + H [cytosol] + Phosphate [cytosol] + Phenylethylalcohol [cytosol] | several | - | PP_2673 and PP_2676 | -
Phenyl ethylamine transport via ABC system periplasm | ATP [cytosol] + H2O [cytosol] + Phenethylamine [periplasm] => ADP [cytosol] + H [cytosol] + Phosphate [cytosol] + Phenethylamine [cytosol] | several | - | PP_3466 | -
phosphate transport via ABC system uptake periplasm | ATP [cytosol] + H2O [cytosol] + Diphosphate [periplasm] => ADP [cytosol] + H [cytosol] + Phosphate [cytosol] + Diphosphate [cytosol] | several | - | (PP_5327 and PP_5326 and PP_5328 and PP_5329) or (PP_2658 and PP_2659 and PP_2657 and PP_2656) | -
siroheme transport via ABC system periplasm to cytosol | ATP [cytosol] + H2O [cytosol] + Siroheme [periplasm] => ADP [cytosol] + H [cytosol] + Phosphate [cytosol] + Siroheme [cytosol] | several | - | PP_4689 and PP_4687 and PP_4688 and PP_4686 | -
pentanesulfonate transport via ABC system periplasm | ATP [cytosol] + H2O [cytosol] + pentanesulfonate [periplasm] => ADP [cytosol] + H [cytosol] + Phosphate [cytosol] + pentanesulfonate [cytosol] | several | - | (PP_0237 and PP_0240 and PP_0239) or (PP_0233 and PP_0232 and PP_0231) | -

Subsystem: Transport, ABC system